One subsystem of R_bromii_L263 (cumbof/muODE), a genome-scale metabolic model of an organism or community that the file does not name: 24 reactions and 3 genes.

1. Ethanol:NAD+ oxidoreductase, EC 1.1.1.1
   NAD + Ethanol ⇌ H+ + NADH + Acetaldehyde  (cytosol)
   Genes: NZ_DS480324_1_122

2. Glycerol:NAD+ oxidoreductase, EC 1.1.1.21
   NAD + Glycerol ⇌ H+ + NADH + D-Glyceraldehyde  (cytosol)
   Genes: NZ_DS480324_1_122 or NZ_DS480324_1_135

3. L-Leucine:2-oxoglutarate aminotransferase, EC 2.6.1.42
   2-Oxoglutarate + L-Leucine ⇌ L-Glutamate + 4MOP  (cytosol)
   Genes: NZ_DS480317_1_54

4. L-Valine:2-oxoglutarate aminotransferase, EC 2.6.1.42
   2-Oxoglutarate + L-Valine ⇌ L-Glutamate + 3-Methyl-2-oxobutanoate  (cytosol)
   Genes: NZ_DS480317_1_54

5. L-Isoleucine:2-oxoglutarate aminotransferase, EC 2.6.1.42
   2-Oxoglutarate + L-Isoleucine ⇌ L-Glutamate + 3MOP  (cytosol)
   Genes: NZ_DS480317_1_54

6. (3S)-3-Methyl-2-oxopentanoate carboxy-lyase, EC 4.1.1.72
   H+ + 3MOP → CO2 + 2-Methylbutanal  (cytosol)

7. Retinol:NAD+ oxidoreductase, EC 1.1.1.1
   NAD + Retinol ⇌ H+ + NADH + Retinal  (cytosol)
   Genes: NZ_DS480324_1_122

8. (R)-Mevalonate:NAD+ oxidoreductase, EC 1.1.1.1
   NADH + Mevaldate → NAD + Mevalonic acid  (cytosol)
   Genes: NZ_DS480324_1_122

9. Propane-1,3-diol:NAD+ 1-oxidoreductase, EC 1.1.1.1
   H+ + NADH + Propanal ⇌ NAD + Optal  (cytosol)
   Genes: NZ_DS480324_1_122

10. Phenylethylalcohol:NAD+ oxidoreductase, EC 1.1.1.1
   NAD + 2-phenylethanol ⇌ H+ + NADH + alpha-Tolualdehyde  (cytosol)
   Genes: NZ_DS480324_1_122

11. 4-Hydroxyphenylethanol:NAD+ oxidoreductase, EC 1.1.1.1
   NAD + Tyrosol ⇌ H+ + NADH + 4-Hydroxyphenylacetaldehyde  (cytosol)
   Genes: NZ_DS480324_1_122

12. rxn03282, EC 1.1.1.1
   NAD + 5beta-Cholestane-3alpha,7alpha,26-triol ⇌ H+ + NADH + 3alpha,7alpha-Dihydroxy-5beta-cholestan-26-al  (cytosol)
   Genes: NZ_DS480324_1_122

13. 3,4-Dihydroxyphenylethyleneglycol:NAD+ oxidoreductase, EC 1.1.1.1
   NAD + 3,4-Dihydroxyphenylethyleneglycol ⇌ H+ + NADH + 3,4-Dihydroxymandelaldehyde  (cytosol)
   Genes: NZ_DS480324_1_122

14. 3-Methylbutanol:NAD(P) oxidoreductase, EC 1.1.1.1
   NAD + Isoamyl alcohol ⇌ H+ + NADH + 3-Methylbutanal  (cytosol)
   Genes: NZ_DS480324_1_122

15. 1-hydroxymethylnaphthalene:NAD+ oxidoreductase, EC 1.1.1.1
   NAD + 1-Naphthalenemethanol ⇌ H+ + NADH + 1-Naphthaldehyde  (cytosol)
   Genes: NZ_DS480324_1_122

16. (2-naphthyl)methanol:NAD+ oxidoreductase, EC 1.1.1.1
   NAD + (2-Naphthyl)methanol ⇌ H+ + NADH + 2-Naphthaldehyde  (cytosol)
   Genes: NZ_DS480324_1_122

17. Trichloroethanol:NAD+ oxidoreductase, EC 1.1.1.1
   H+ + NADH + Chloral hydrate → H2O + NAD + Trichloroethanol  (cytosol)
   Genes: NZ_DS480324_1_122

18. alcophosphamide:NAD+ oxidoreductase, EC 1.1.1.1
   H+ + NADH + Aldophosphamide ⇌ NAD + Alcophosphamide  (cytosol)
   Genes: NZ_DS480324_1_122

19. 2-phenyl-1,3-propanediol monocarbamate:NAD+ oxidoreductase, EC 1.1.1.1
   NAD + 2-Phenyl-1,3-propanediol monocarbamate ⇌ H+ + NADH + 3-Carbamoyl-2-phenylpropionaldehyde  (cytosol)
   Genes: NZ_DS480324_1_122

20. 4-hydroxy-5-phenyltetrahydro-1,3-oxazin-2-one:NAD+ oxidoreductase, EC 1.1.1.1
   NAD + 4-Hydroxy-5-phenyltetrahydro-1,3-oxazin-2-one ⇌ H+ + NADH + 5-Phenyl-1,3-oxazinane-2,4-dione  (cytosol)
   Genes: NZ_DS480324_1_122

21. 3-Methyl-2-oxobutanoate decarboxylase, EC 4.1.1.72
   CO2 + 2-methylpropanal → H+ + 3-Methyl-2-oxobutanoate  (cytosol)

22. aldehyde dehydrogenase (isobutyl alcohol, NAD), EC 1.1.1.1
   H+ + NADH + 2-methylpropanal → NAD + Isobutyl alcohol  (cytosol)
   Genes: NZ_DS480324_1_122

23. trans-3-Chloro-2-propene-1-ol:NAD+ oxidoreductase, EC 1.1.1.1
   NAD + trans-3-Chloro-2-propene-1-ol ⇌ H+ + NADH + 3-Chloroallyl aldehyde  (cytosol)
   Genes: NZ_DS480324_1_122

24. cis-3-Chloro-2-propene-1-ol:NAD+ oxidoreductase, EC 1.1.1.1
   NAD + cis-3-Chloro-2-propene-1-ol ⇌ H+ + NADH + cis-3-Chloroallyl aldehyde  (cytosol)
   Genes: NZ_DS480324_1_122

Subsystem: L-valine degradation II